One subsystem of 46506.0 (lanl/friendlyNets), a genome-scale metabolic model of Bacteroides stercoris: 12 reactions and 8 genes.
The model file names no subsystems; reactions are grouped by the subsystem or pathway that their identifiers have in BiGG, VMH, KEGG or MetaCyc, so a group may be only a fragment of its pathway.

1. 2,3-Dihydroxy-3-methylbutanoate hydro-lyase, EC 4.2.1.9
   2,3-Dihydroxy-isovalerate => 3-Methyl-2-oxobutanoate + H2O  (cytosol)
   Genes: UBE42650.1

2. 5,10-Methylenetetrahydrofolate:3-methyl-2-oxobutanoate hydroxymethyltransferase, EC 2.1.2.11
   H2O + 3-Methyl-2-oxobutanoate + 5-10-Methylenetetrahydrofolate <=> Tetrahydrofolate + 2-Dehydropantoate  (cytosol)
   Genes: UBE41925.1

3. (R)-Pantoate:NADP+ 2-oxidoreductase, EC 1.1.1.169
   Pantoate + NADP <=> 2-Dehydropantoate + NADPH + H+  (cytosol)
   Genes: UBE40330.1

4. ATP:pantothenate 4'-phosphotransferase, EC 2.7.1.33
   PAN + ATP => ADP + H+ + 4-phosphopantothenate  (cytosol)
   Genes: UBE41091.1 or UBE41107.1

5. (R)-4'-Phosphopantothenate:L-cysteine ligase, EC 6.3.2.5
   CTP + L-Cysteine + 4-phosphopantothenate => (R)-4'-Phosphopantothenoyl-L-cysteine + PPi + CMP + 2 H+  (cytosol)
   Genes: UBE42123.1

6. N-[(R)-4'-Phosphopantothenoyl]-L-cysteine carboxy-lyase, EC 4.1.1.36
   H+ + (R)-4'-Phosphopantothenoyl-L-cysteine => CO2 + Phosphopantetheine  (cytosol)
   Genes: UBE42123.1

7. ATP:pantetheine-4'-phosphate adenylyltransferase, EC 2.7.7.3
   Phosphopantetheine + ATP => PPi + Dephospho-CoA  (cytosol)
   Genes: UBE40232.1

8. ATP:dephospho-CoA 3'-phosphotransferase, EC 2.7.1.24
   Dephospho-CoA + ATP => ADP + CoA + H+  (cytosol)
   Genes: UBE42325.1

9. (R)-4'-Phosphopantothenate:L-cysteine ligase, EC 6.3.2.5, 6.3.2.51
   ATP + L-Cysteine + 4-phosphopantothenate => PPi + AMP + 2 H+ + (R)-4'-Phosphopantothenoyl-L-cysteine  (cytosol)
   Genes: UBE42123.1

10. ATP:pantothenate 4'-phosphotransferase, EC 2.7.1.33
   N-Pantothenoylcysteine + ATP => ADP + H+ + (R)-4'-Phosphopantothenoyl-L-cysteine  (cytosol)
   Genes: UBE41107.1

11. ATP:pantothenate 4'-phosphotransferase, EC 2.7.1.33, 2.7.1.34
   Pantetheine + ATP => ADP + H+ + Phosphopantetheine  (cytosol)
   Genes: UBE41107.1 or UBE41091.1

12. CoA:apo-[acyl-carrier-protein] pantetheinephosphotransferase, EC 2.7.8.-, 2.7.8.7
   CoA + apo-ACP => Adenosine 3-5-bisphosphate + ACP  (cytosol)

Subsystem: Pantothenate and CoA biosynthesis